L_lactis_NZ9000 (DriesClose/Validation-PaRMMoSaHN): (5Z)-dodecenoate biosynthesis I
Organism: an organism or community that the file does not name
45 reactions and 6 genes.

1. Dodecanoyl-[acyl-carrier protein]:malonyl-CoA C-acyltransferase(decarboxylating, oxoacyl- and enoyl-reducing) (rxn05324_c0), EC 1.3.1.9
   H+ + NADH + (2E)-Dodecenoyl-[acp] -> NAD + Dodecanoyl-ACP  (cytosol)
   Genes: KDHFCO_02875 or KDHFCO_09475

2. dodecanoyl-[acyl-carrier-protein]:malonyl-[acyl-carrier-protein] C-acyltransferase (decarboxylating) (rxn05345_c0), EC 2.3.1.180
   H+ + Dodecanoyl-ACP + Malonyl-acyl-carrierprotein- -> CO2 + 3-oxotetradecanoyl-acp + ACP  (cytosol)
   Genes: KDHFCO_09245 or KDHFCO_09265 or KDHFCO_09475

3. (3R)-3-Hydroxybutanoyl-[acyl-carrier-protein] hydro-lyase (rxn05329_c0), EC 4.2.1.59, 4.2.1.58, 4.2.1.60, 4.2.1.61
   (R)-3-Hydroxybutanoyl-[acyl-carrier protein] -> H2O + But-2-enoyl-[acyl-carrier protein]  (cytosol)
   Genes: KDHFCO_02870 or KDHFCO_09235

4. Butyryl-[acyl-carrier protein]:malonyl-CoA C-acyltransferase(decarboxylating, oxoacyl- and enoyl-reducing) (rxn05322_c0), EC 1.3.1.9
   H+ + NADH + But-2-enoyl-[acyl-carrier protein] -> NAD + Butyryl-ACP  (cytosol)
   Genes: KDHFCO_02875 or KDHFCO_09475

5. butyryl-[acyl-carrier protein]:malonyl-[acyl-carrier-protein] C-acyltransferase (decarboxylating) (rxn05346_c0), EC 2.3.1.180
   H+ + Butyryl-ACP + Malonyl-acyl-carrierprotein- -> CO2 + 3-Oxohexanoyl-[acp] + ACP  (cytosol)
   Genes: KDHFCO_09245 or KDHFCO_09265 or KDHFCO_09475

6. 3-hydroxyacyl-[acyl-carrier-protein] dehydratase (n-C4:0) (rxn07981_c0), EC 4.2.1.59, 4.2.1.58, 4.2.1.60, 4.2.1.61
   (R)-3-Hydroxyacyl-[acyl-carrier protein] <-> H2O + But-2-enoyl-[acyl-carrier protein]  (cytosol)
   Genes: KDHFCO_02870 or KDHFCO_09235

7. (3R)-3-Hydroxybutanoyl-[acyl-carrier-protein] hydro-lyase (rxn05330_c0), EC 4.2.1.59, 4.2.1.58, 4.2.1.60, 4.2.1.61
   D-3-Hydroxyhexanoyl-[acp] <-> H2O + (2E)-Hexenoyl-[acp]  (cytosol)
   Genes: KDHFCO_02870 or KDHFCO_09235 or KDHFCO_09475

8. Hexanoyl-[acyl-carrier protein]:malonyl-CoA C-acyltransferase(decarboxylating, oxoacyl- and enoyl-reducing) (rxn05326_c0), EC 1.3.1.9
   H+ + NADH + (2E)-Hexenoyl-[acp] -> NAD + Hexanoyl-ACP  (cytosol)
   Genes: KDHFCO_02875 or KDHFCO_09475

9. hexanoyl-[acyl-carrier protein]:malonyl-[acyl-carrier-protein] C-acyltransferase (decarboxylating) (rxn05350_c0), EC 2.3.1.180
   H+ + Hexanoyl-ACP + Malonyl-acyl-carrierprotein- -> CO2 + 3-oxooctanoyl-acp + ACP  (cytosol)
   Genes: KDHFCO_09245 or KDHFCO_09265 or KDHFCO_09475

10. (3R)-3-Hydroxypalmitoyl-[acyl-carrier-protein] hydro-lyase (rxn05332_c0), EC 4.2.1.59, 4.2.1.58, 4.2.1.60, 4.2.1.61
   R-3-hydroxypalmitoyl-acyl-carrierprotein- <-> H2O + (2E)-Hexadecenoyl-[acp]  (cytosol)
   Genes: KDHFCO_02870 or KDHFCO_09235 or KDHFCO_09475

11. Hexadecanoyl-[acyl-carrier protein]:malonyl-CoA C-acyltransferase(decarboxylating, oxoacyl- and enoyl-reducing) (rxn05328_c0), EC 1.3.1.9
   H+ + NADH + (2E)-Hexadecenoyl-[acp] -> NAD + hexadecanoyl-acp  (cytosol)
   Genes: KDHFCO_02875 or KDHFCO_09475

12. trans hexadecenoyl-[acp] reductase (rxn08392_c0), EC 1.3.1.9
   H+ + NADH + (2E)-Hexadecenoyl-[acp] -> NAD + Palmitoyl-ACP  (cytosol)
   Genes: KDHFCO_02875

13. 3-oxoacyl-[acyl-carrier-protein] synthase (n-C18:0) (rxn08001_c0), EC 2.3.1.179, 2.3.1.41
   H+ + Malonyl-acyl-carrierprotein- + Palmitoyl-ACP -> CO2 + ACP + 3-Oxooctadecanoyl-[acyl-carrier protein]  (cytosol)
   Genes: KDHFCO_09245

14. (3R)-3-Hydroxybutanoyl-[acyl-carrier-protein] hydro-lyase (rxn05333_c0), EC 4.2.1.59, 4.2.1.58, 4.2.1.60, 4.2.1.61
   (R)-3-Hydroxydecanoyl-[acyl-carrier protein] <-> H2O + (2E)-Decenoyl-[acp]  (cytosol)
   Genes: KDHFCO_02870 or KDHFCO_09235 or KDHFCO_09475

15. Decanoyl-[acyl-carrier protein]:malonyl-CoA C-acyltransferase(decarboxylating, oxoacyl- and enoyl-reducing) (rxn05327_c0), EC 1.3.1.9
   H+ + NADH + (2E)-Decenoyl-[acp] -> NAD + Decanoyl-ACP  (cytosol)
   Genes: KDHFCO_02875 or KDHFCO_09475

16. Decanoyl-[acyl-carrier protein]:malonyl-[acyl-carrier-protein] C-acyltransferase (decarboxylating) (rxn05348_c0), EC 2.3.1.180
   H+ + Decanoyl-ACP + Malonyl-acyl-carrierprotein- -> CO2 + 3-oxododecanoyl-acp + ACP  (cytosol)
   Genes: KDHFCO_09245 or KDHFCO_09265 or KDHFCO_09475

17. (3R)-3-Hydroxybutanoyl-[acyl-carrier-protein] hydro-lyase (rxn05334_c0), EC 4.2.1.59, 4.2.1.58, 4.2.1.60, 4.2.1.61
   (R)-3-Hydroxyoctanoyl-[acyl-carrier protein] -> H2O + (2E)-Octenoyl-[acp]  (cytosol)
   Genes: KDHFCO_02870 or KDHFCO_09235 or KDHFCO_09475

18. Octanoyl-[acyl-carrier protein]:malonyl-CoA C-acyltransferase(decarboxylating, oxoacyl- and enoyl-reducing) (rxn05325_c0), EC 1.3.1.9
   H+ + NADH + (2E)-Octenoyl-[acp] -> NAD + Octanoyl-ACP  (cytosol)
   Genes: KDHFCO_02875 or KDHFCO_09475

19. Octanoyl-[acyl-carrier protein]:malonyl-[acyl-carrier-protein] C-acyltransferase (decarboxylating) (rxn05343_c0), EC 2.3.1.180
   H+ + Octanoyl-ACP + Malonyl-acyl-carrierprotein- -> CO2 + 3-oxodecanoyl-acp + ACP  (cytosol)
   Genes: KDHFCO_09245 or KDHFCO_09265 or KDHFCO_09475

20. (3R)-3-Hydroxypalmitoyl-[acyl-carrier-protein] hydro-lyase (rxn05335_c0), EC 4.2.1.59, 4.2.1.58, 4.2.1.60, 4.2.1.61
   HMA <-> H2O + (2E)-Tetradecenoyl-[acp]  (cytosol)
   Genes: KDHFCO_02870 or KDHFCO_09235 or KDHFCO_09475

21. Tetradecanoyl-[acyl-carrier protein]:malonyl-CoA C-acyltransferase(decarboxylating, oxoacyl- and enoyl-reducing) (rxn05323_c0), EC 1.3.1.9
   H+ + NADH + (2E)-Tetradecenoyl-[acp] -> NAD + Myristoyl-ACP  (cytosol)
   Genes: KDHFCO_02875 or KDHFCO_09475

22. Tetradecanoyl-[acyl-carrier protein]:malonyl-[acyl-carrier-protein] C-acyltransferase (decarboxylating) (rxn05344_c0), EC 2.3.1.180
   H+ + Myristoyl-ACP + Malonyl-acyl-carrierprotein- -> CO2 + 3-oxohexadecanoyl-acp + ACP  (cytosol)
   Genes: KDHFCO_09245 or KDHFCO_09265 or KDHFCO_09475

23. acyl-[acyl-carrier-protein]:NAD+ oxidoreductase (rxn05994_c0), EC 1.3.1.9
   H+ + NADH + trans-2,3-Dehydroacyl-[acyl-carrier protein] -> NAD + Acyl-[acyl-carrier protein]  (cytosol)
   Genes: KDHFCO_02875

24. (3R)-3-Hydroxypalmitoyl-[acyl-carrier protein] hydro-lyase (rxn06698_c0), EC 4.2.1.59, 4.2.1.58, 4.2.1.60, 4.2.1.61
   R-3-hydroxypalmitoyl-acyl-carrierprotein- <-> H2O + 2-Hexadecenoyl-[acyl-carrier protein]  (cytosol)
   Genes: KDHFCO_02870 or KDHFCO_09235

25. rxn07579 (rxn07579_c0), EC 1.3.1.9
   H+ + NADH + (2E)-Octadecenoyl-[acp] -> NAD + Stearoyl-[acyl-carrier protein]  (cytosol)
   Genes: KDHFCO_02875

26. 3-hydroxyacyl-[acyl-carrier-protein] dehydratase (n-C12:1) (rxn07976_c0), EC 4.2.1.59, 4.2.1.58, 4.2.1.60, 4.2.1.61
   (R)-3-hydroxy-cis-dodec-5-enoyl-[acyl-carrier protein] -> H2O + trans-3-cis-5-dodecenoyl-[acyl-carrier protein]  (cytosol)
   Genes: KDHFCO_02870 or KDHFCO_09235

27. enoyl-[acyl-carrier-protein] reductase (NADH) (n-C12:1) (rxn08386_c0), EC 1.3.1.9
   H+ + NADH + trans-3-cis-5-dodecenoyl-[acyl-carrier protein] <-> NAD + cis-dodec-5-enoyl-[acyl-carrier protein]  (cytosol)
   Genes: KDHFCO_02875

28. 3-oxoacyl-[acyl-carrier-protein] synthase (n-C14:1) (rxn07998_c0), EC 2.3.1.179, 2.3.1.41
   H+ + Malonyl-acyl-carrierprotein- + cis-dodec-5-enoyl-[acyl-carrier protein] -> CO2 + ACP + 3-oxo-cis-myristol-7-eoyl-[acyl-carrier protein]  (cytosol)
   Genes: KDHFCO_09245

29. 3-hydroxyacyl-[acyl-carrier-protein] dehydratase (n-C14:1) (rxn07977_c0), EC 4.2.1.59, 4.2.1.58, 4.2.1.60, 4.2.1.61
   (R)-3-hydroxy-cis-myristol-7-eoyl-[acyl-carrier protein] -> H2O + trans-3-cis-7-myristoleoyl-[acyl-carrier protein]  (cytosol)
   Genes: KDHFCO_02870 or KDHFCO_09235

30. enoyl-[acyl-carrier-protein] reductase (NADH) (n-C14:1) (rxn08390_c0), EC 1.3.1.9
   H+ + NADH + trans-3-cis-7-myristoleoyl-[acyl-carrier protein] <-> NAD + Tetradecenoyl-ACP  (cytosol)
   Genes: KDHFCO_02875

31. 3-oxoacyl-[acyl-carrier-protein] synthase (n-C16:1) (rxn08000_c0), EC 2.3.1.179, 2.3.1.41
   H+ + Malonyl-acyl-carrierprotein- + Tetradecenoyl-ACP -> CO2 + ACP + 3-oxo-cis-palm-9-eoyl-[acyl-carrier protein]  (cytosol)
   Genes: KDHFCO_09245

32. 3-hydroxyacyl-[acyl-carrier-protein] dehydratase (n-C16:1) (rxn07978_c0), EC 4.2.1.59, 4.2.1.58, 4.2.1.60, 4.2.1.61
   (R)-3-hydroxy-cis-palm-9-eoyl-[acyl-carrier protein] -> H2O + trans-3-cis-9-palmitoleoyl-[acyl-carrier protein]  (cytosol)
   Genes: KDHFCO_02870 or KDHFCO_09235

33. enoyl-[acyl-carrier-protein] reductase (NADH) (n-C16:1) (rxn08394_c0), EC 1.3.1.9
   H+ + NADH + trans-3-cis-9-palmitoleoyl-[acyl-carrier protein] <-> NAD + Hexadecenoyl-ACP  (cytosol)
   Genes: KDHFCO_02875

34. 3-oxoacyl-[acyl-carrier-protein] synthase (n-C18:1) (rxn08002_c0), EC 2.3.1.179, 2.3.1.41
   H+ + Malonyl-acyl-carrierprotein- + Hexadecenoyl-ACP -> CO2 + ACP + 3-oxo-cis-vacc-11-enoyl-[acyl-carrier protein]  (cytosol)
   Genes: KDHFCO_09245

35. 3-hydroxyacyl-[acyl-carrier-protein] dehydratase (n-C18:0) (rxn07979_c0), EC 4.2.1.59, 4.2.1.58, 4.2.1.60, 4.2.1.61
   R-3-Hydroxyoctadecanoyl-acyl-carrierprotein- -> H2O + trans-octadec-2-enoyl-[acyl-carrier protein]  (cytosol)
   Genes: KDHFCO_02870 or KDHFCO_09235

36. 3-hydroxyacyl-[acyl-carrier-protein] dehydratase (n-C18:1) (rxn07980_c0), EC 4.2.1.59, 4.2.1.58, 4.2.1.60, 4.2.1.61
   (R)-3-hydroxy-cis-vacc-11-enoyl-[acyl-carrier protein] -> H2O + trans-3-cis-11-vacceoyl-[acyl-carrier protein]  (cytosol)
   Genes: KDHFCO_02870 or KDHFCO_09235

37. enoyl-[acyl-carrier-protein] reductase (NADH) (n-C18:1) (rxn08398_c0), EC 1.3.1.9
   H+ + NADH + trans-3-cis-11-vacceoyl-[acyl-carrier protein] <-> NAD + Octadecenoyl-ACP  (cytosol)
   Genes: KDHFCO_02875

38. 3-oxoacyl-[acyl-carrier-protein] synthase (n-C12:1) (rxn07997_c0), EC 2.3.1.179, 2.3.1.41
   H+ + Malonyl-acyl-carrierprotein- + cis-dec-3-enoyl-[acyl-carrier protein] -> CO2 + ACP + 3-oxo-cis-dodec-5-enoyl-[acyl-carrier protein]  (cytosol)
   Genes: KDHFCO_09245

39. b-ketoacyl synthetase (Iso-C14:0) (rxn13667_c0), EC 2.3.1.179, 2.3.1.41
   12 H+ + 8 NADPH + 4 Malonyl-acyl-carrierprotein- + Iso-C6:0 ACP -> 4 H2O + 4 CO2 + 8 NADP + 4 ACP + Iso-C14:0 ACP  (cytosol)
   Genes: KDHFCO_09245

40. b-ketoacyl synthetase (Iso-C15:0) (rxn13668_c0), EC 2.3.1.179, 2.3.1.41
   12 H+ + 8 NADPH + 4 Malonyl-acyl-carrierprotein- + Iso-C7:0 ACP -> 4 H2O + 4 CO2 + 8 NADP + 4 ACP + iso-C15:0 ACP  (cytosol)
   Genes: KDHFCO_09245

41. b-ketoacyl synthetase (C15:0) (rxn13669_c0), EC 2.3.1.179, 2.3.1.41
   15 H+ + 10 NADPH + 5 Malonyl-acyl-carrierprotein- + Fatty Acid (n-C5:0 ACP) -> 5 H2O + 5 CO2 + 10 NADP + 5 ACP + pentadecanoyl-ACP (n-C15:0ACP)  (cytosol)
   Genes: KDHFCO_09245

42. b-ketoacyl synthetase (Iso-C16:0) (rxn13671_c0), EC 2.3.1.179, 2.3.1.41
   15 H+ + 10 NADPH + 5 Malonyl-acyl-carrierprotein- + Iso-C6:0 ACP -> 5 H2O + 5 CO2 + 10 NADP + 5 ACP + Iso-C16:0 ACP  (cytosol)
   Genes: KDHFCO_09245

43. b-ketoacyl synthetase (C17:0) (rxn13673_c0), EC 2.3.1.179, 2.3.1.41
   18 H+ + 12 NADPH + 6 Malonyl-acyl-carrierprotein- + Fatty Acid (n-C5:0 ACP) -> 6 H2O + 6 CO2 + 12 NADP + 6 ACP + heptadecanoyl-ACP (n-C17:0ACP)  (cytosol)
   Genes: KDHFCO_09245

44. MALONYL-ACPDECARBOX-RXN (rxn27984_c0), EC 2.3.1.179, 2.3.1.41
   H+ + Malonyl-acyl-carrierprotein- -> CO2 + Acetyl-ACP  (cytosol)
   Genes: KDHFCO_09245

45. Acyl-[acyl-carrier-protein]:malonyl-[acyl-carrier-protein] C-acyltransferase (decarboxylating) (rxn05347_c0), EC 2.3.1.180
   H+ + Malonyl-acyl-carrierprotein- + Acetyl-ACP -> CO2 + Acetoacetyl-ACP + ACP  (cytosol)
   Genes: KDHFCO_09245 or KDHFCO_09265 or KDHFCO_09475